Pathway: Tyrosine metabolism - Pseudomonas aeruginosa c7447m
KEGG pathway paec00350
Organism: Pseudomonas aeruginosa c7447m (Prokaryotes > Bacteria > other Gammaproteobacteria > Pseudomonas)
Projected from a reference pathway through KEGG orthologs, so not all of it need apply to this organism.
Class: Metabolism > Amino acid metabolism

Tyrosine degradation, tyrosine => homogentisate (module M00044, complete in this genome)
1) L-Tyrosine <=> 3-(4-Hydroxyphenyl)pyruvate. L-Tyrosine + 2-Oxoglutarate <=> 3-(4-Hydroxyphenyl)pyruvate + L-Glutamate (R00734, EC 2.6.1.1, 2.6.1.57, 2.6.1.9). Catalysed by aspartate aminotransferase: M802_894; histidinol-phosphate aminotransferase: M802_2600, hisC (M802_3274), hisC (M802_4590); aromatic-amino-acid transaminase: M802_3250.
2) 3-(4-Hydroxyphenyl)pyruvate => Homogentisate. 3-(4-Hydroxyphenyl)pyruvate + Oxygen <=> Homogentisate + CO2 (R02521, EC 1.13.11.27). Catalysed by 4-hydroxyphenylpyruvate dioxygenase: hppD (M802_889).
3) Homogentisate => 4-Maleylacetoacetate. Homogentisate + Oxygen <=> 4-Maleylacetoacetate (R02519, EC 1.13.11.5). Catalysed by homogentisate 1,2-dioxygenase: hmgA (M802_2070).
4) 4-Maleylacetoacetate <=> 4-Fumarylacetoacetate (R03181, EC 5.2.1.2). Catalysed by maleylacetoacetate isomerase: maiA (M802_2068), maiA (M802_2541).
5) 4-Fumarylacetoacetate => Acetoacetate + Fumarate. Acetoacetate + Fumarate <=> 4-Fumarylacetoacetate + H2O (R01364, EC 3.7.1.2). Catalysed by fumarylacetoacetase: fahA (M802_2069).

Homoprotocatechuate degradation, homoprotocatechuate => 2-oxohept-3-enedioate (module M00533, complete in this genome)
1) 3,4-Dihydroxyphenylacetate <=> 2-Hydroxy-5-carboxymethylmuconate semialdehyde. 3,4-Dihydroxyphenylacetate + Oxygen <=> 2-Hydroxy-5-carboxymethylmuconate semialdehyde (R03303, EC 1.13.11.15). Catalysed by 3,4-dihydroxyphenylacetate 2,3-dioxygenase: hpaD (M802_4254).
2) 2-Hydroxy-5-carboxymethylmuconate semialdehyde <=> 5-Carboxymethyl-2-hydroxymuconate. 2-Hydroxy-5-carboxymethylmuconate semialdehyde + NAD+ + H2O <=> 5-Carboxymethyl-2-hydroxymuconate + NADH + H+ (R04418, EC 1.2.1.60). Catalysed by 5-carboxymethyl-2-hydroxymuconic-semialdehyde dehydrogenase: hpaE (M802_4253).
3) 5-Carboxymethyl-2-hydroxymuconate <=> 5-Carboxy-2-oxohept-3-enedioate (R04379, EC 5.3.3.10). Catalysed by 5-carboxymethyl-2-hydroxymuconate isomerase: M802_2026, hpcD (M802_4255).
4) 5-Carboxy-2-oxohept-3-enedioate => 2-Hydroxyhepta-2,4-dienedioate. 5-Carboxy-2-oxohept-3-enedioate <=> 2-Hydroxyhepta-2,4-dienedioate + CO2 (R04380, EC 4.1.1.68). Catalysed by 5-oxopent-3-ene-1,2,5-tricarboxylate decarboxylase / 2-hydroxyhepta-2,4-diene-1,7-dioate isomerase: hpaG (M802_4251), hpaG (M802_4252).
5) 2-Hydroxyhepta-2,4-dienedioate <=> 2-Oxohept-3-enedioate. 2-Oxohept-3-enedioate <=> 2-Hydroxyhepta-2,4-dienedioate (R04134, EC 5.3.3.-). Catalysed by 5-oxopent-3-ene-1,2,5-tricarboxylate decarboxylase / 2-hydroxyhepta-2,4-diene-1,7-dioate isomerase: hpaG.

Further reactions
* 3,4-Dihydroxyphenylacetaldehyde => 3,4-Dihydroxyphenylacetate. 3,4-Dihydroxyphenylacetaldehyde + NAD+ + H2O <=> 3,4-Dihydroxyphenylacetate + NADH + H+ (R03300, EC 1.2.1.39). Catalysed by phenylacetaldehyde dehydrogenase: M802_4201.
* Tyramine => 4-Hydroxyphenylacetaldehyde. Tyramine + H2O + Oxygen <=> 4-Hydroxyphenylacetaldehyde + Ammonia + Hydrogen peroxide (R02382, EC 1.4.3.4). Catalysed by monoamine oxidase: M802_431.
* 4-Hydroxyphenylacetaldehyde <=> 4-Hydroxyphenylacetate. 4-Hydroxyphenylacetaldehyde + NAD+ + H2O <=> 4-Hydroxyphenylacetate + NADH + H+ (R02695, EC 1.2.1.39). Catalysed by phenylacetaldehyde dehydrogenase: M802_4201.
* 2,5-Dihydroxybenzoate => Maleylpyruvate. 2,5-Dihydroxybenzoate + Oxygen <=> Maleylpyruvate (R02656, EC 1.13.11.4). Catalysed by gentisate 1,2-dioxygenase: gtdA (M802_2538).
* 3-Fumarylpyruvate => Pyruvate + Fumarate. 3-Fumarylpyruvate + H2O <=> Fumarate + Pyruvate (R01085, EC 3.7.1.20). Catalysed by fumarylpyruvate hydrolase: M802_2539.
* 4-Hydroxyphenylacetate => 3,4-Dihydroxyphenylacetate. 4-Hydroxyphenylacetate + Oxygen + NADH + H+ <=> 3,4-Dihydroxyphenylacetate + NAD+ + H2O (R02698, EC 1.14.14.9). Catalysed by 4-hydroxyphenylacetate 3-monooxygenase: hpaB (M802_4219); flavin reductase (NADH): hpaC (M802_4220).
* 2-Hydroxyhepta-2,4-dienedioate => 2,4-Dihydroxyhept-2-enedioate. 2-Hydroxyhepta-2,4-dienedioate + H2O <=> 2,4-Dihydroxyhept-2-enedioate (R06897, EC 4.2.1.-). Catalysed by 2-oxo-hept-3-ene-1,7-dioate hydratase: hpaH (M802_4257).
* 2,4-Dihydroxyhept-2-enedioate => Succinate semialdehyde. Succinate semialdehyde + Pyruvate <=> 2,4-Dihydroxyhept-2-enedioate (R01647, EC 4.1.2.52). Catalysed by 4-hydroxy-2-oxoheptanedioate aldolase: hpaI (M802_4258).
* Succinate semialdehyde => Succinate. Succinate semialdehyde + NAD+ + H2O <=> Succinate + NADH + H+ (R00713, EC 1.2.1.16). Catalysed by succinate-semialdehyde dehydrogenase / glutarate-semialdehyde dehydrogenase: M802_270.
* Succinate semialdehyde => Succinate. Succinate semialdehyde + NADP+ + H2O <=> Succinate + NADPH + H+ (R00714, EC 1.2.1.16, 1.2.1.79). Catalysed by succinate-semialdehyde dehydrogenase / glutarate-semialdehyde dehydrogenase: M802_270.
* 2-Oxohept-3-enedioate => 2,4-Dihydroxyhept-2-enedioate. 2-Oxohept-3-enedioate + H2O <=> 2,4-Dihydroxyhept-2-enedioate (R04132, EC 4.2.1.-). Catalysed by 2-oxo-hept-3-ene-1,7-dioate hydratase: hpaH.
* Dopamine => 3,4-Dihydroxyphenylacetaldehyde. Dopamine + H2O + Oxygen <=> 3,4-Dihydroxyphenylacetaldehyde + Ammonia + Hydrogen peroxide (R04300, EC 1.4.3.4). Catalysed by monoamine oxidase: M802_431.
* 3-Methoxytyramine => 3-Methoxy-4-hydroxyphenylacetaldehyde. 3-Methoxytyramine + H2O + Oxygen <=> 3-Methoxy-4-hydroxyphenylacetaldehyde + Hydrogen peroxide + Ammonia (R04890, EC 1.4.3.4). Catalysed by monoamine oxidase: M802_431.
* L-Noradrenaline => 3,4-Dihydroxymandelaldehyde. L-Noradrenaline + H2O + Oxygen <=> 3,4-Dihydroxymandelaldehyde + Ammonia + Hydrogen peroxide (R02532, EC 1.4.3.4). Catalysed by monoamine oxidase: M802_431.
* L-Normetanephrine => 3-Methoxy-4-hydroxyphenylglycolaldehyde. L-Normetanephrine + H2O + Oxygen <=> 3-Methoxy-4-hydroxyphenylglycolaldehyde + Ammonia + Hydrogen peroxide (R04893, EC 1.4.3.4). Catalysed by monoamine oxidase: M802_431.
* L-Adrenaline => 3,4-Dihydroxymandelaldehyde. L-Adrenaline + H2O + Oxygen <=> 3,4-Dihydroxymandelaldehyde + Methylamine + Hydrogen peroxide (R02919, EC 1.4.3.4). Catalysed by monoamine oxidase: M802_431.
* L-Metanephrine => 3-Methoxy-4-hydroxyphenylglycolaldehyde. L-Metanephrine + H2O + Oxygen <=> 3-Methoxy-4-hydroxyphenylglycolaldehyde + Hydrogen peroxide + Methylamine (R04894, EC 1.4.3.4). Catalysed by monoamine oxidase: M802_431.
* 3-Hydroxyphenylacetate => 3,4-Dihydroxyphenylacetate. 3-Hydroxyphenylacetate + Oxygen + NADH + H+ <=> 3,4-Dihydroxyphenylacetate + NAD+ + H2O (R03299, EC 1.14.14.9). Catalysed by 4-hydroxyphenylacetate 3-monooxygenase: hpaB; flavin reductase (NADH): hpaC.
* 3,4-Dihydroxyphenylethyleneglycol <=> 3,4-Dihydroxymandelaldehyde. 3,4-Dihydroxyphenylethyleneglycol + NAD+ <=> 3,4-Dihydroxymandelaldehyde + NADH + H+ (R04880, EC 1.1.1.1). Catalysed by S-(hydroxymethyl)glutathione dehydrogenase / alcohol dehydrogenase: M802_3750; alcohol dehydrogenase, propanol-preferring: M802_5611.

Modules complete in this genome
* Tyrosine degradation, tyrosine => homogentisate (M00044)
* Homoprotocatechuate degradation, homoprotocatechuate => 2-oxohept-3-enedioate (M00533)
